KBase model GCF_000961095.1: Valine, leucine and isoleucine degradation
Organism: Paenibacillus beijingensis
18 reactions and 10 genes.
The model file names no subsystems; reactions are grouped by the subsystem or pathway that their identifiers have in BiGG, VMH, KEGG or MetaCyc, so a group may be only a fragment of its pathway.

1. (2S,3S)-3-hydroxy-2-methylbutanoyl-CoA:NAD+ oxidoreductase (rxn02933_c0), EC 1.1.1.178, 1.1.1.35
   NAD + 2-methyl-3-hydroxy-butyryl-CoA <=> NADH + H+ + 2-Methylacetoacetyl-CoA  (cytosol)
   Genes: VN24_RS24505

2. 2-methylpropanoyl-CoA:enzyme N6-(dihydrolipoyl)lysine S-(2-methylpropanoyl)transferase (rxn01925_c0), EC 2.3.1.168
   Dihydrolipoamide + Isobutyryl-CoA <=> CoA + S-(2-Methylpropionyl)-dihydrolipoamide  (cytosol)
   Genes: VN24_RS25145

3. rxn07431 (rxn07431_c0), EC 1.2.4.4
   Lipoamide + 2-Methyl-1-hydroxypropyl-TPP <=> TPP + S-(2-Methylpropionyl)-dihydrolipoamide  (cytosol)
   Genes: VN24_RS25155 and VN24_RS25150

4. rxn07434 (rxn07434_c0), EC 1.2.4.4
   TPP + H+ + 3MOP => CO2 + 2-Methyl-1-hydroxybutyl-TPP  (cytosol)
   Genes: VN24_RS25155 and VN24_RS25150

5. rxn07435 (rxn07435_c0), EC 1.2.4.4
   Lipoamide + 2-Methyl-1-hydroxybutyl-TPP <=> TPP + S-(2-Methylbutanoyl)-dihydrolipoamide-E  (cytosol)
   Genes: VN24_RS25155 and VN24_RS25150

6. rxn07433 (rxn07433_c0), EC 1.2.4.4
   Lipoamide + 3-Methyl-1-hydroxybutyl-TPP <=> TPP + S-(3-Methylbutanoyl)-dihydrolipoamide-E  (cytosol)
   Genes: VN24_RS25155 and VN24_RS25150

7. rxn07430 (rxn07430_c0), EC 1.2.4.4
   TPP + H+ + 3-Methyl-2-oxobutanoate => CO2 + 2-Methyl-1-hydroxypropyl-TPP  (cytosol)
   Genes: VN24_RS25155 and VN24_RS25150

8. rxn07432 (rxn07432_c0), EC 1.2.4.4
   TPP + H+ + 4MOP => CO2 + 3-Methyl-1-hydroxybutyl-TPP  (cytosol)
   Genes: VN24_RS25155 and VN24_RS25150

9. 3-methylbutanoyl-CoA:enzyme N6-(dihydrolipoyl)lysine S-(3-methylbutanoyl)transferase (rxn06586_c0), EC 2.3.1.168
   Dihydrolipoamide + Isovaleryl-CoA <=> CoA + S-(3-Methylbutanoyl)-dihydrolipoamide-E  (cytosol)
   Genes: VN24_RS25145

10. (S)-2-methylbutanoyl-CoA:enzyme N6-(dihydrolipoyl)lysine S-(2-methylbutanoyl)transferase (rxn06335_c0), EC 2.3.1.168
   Dihydrolipoamide + 2-Methylbutyryl-CoA <=> CoA + S-(2-Methylbutanoyl)-dihydrolipoamide-E  (cytosol)
   Genes: VN24_RS25145

11. L-Isoleucine:2-oxoglutarate aminotransferase (rxn01575_c0), EC 2.6.1.42
   2-Oxoglutarate + L-Isoleucine <=> L-Glutamate + 3MOP  (cytosol)
   Genes: VN24_RS13915 and VN24_RS17820

12. L-Valine:2-oxoglutarate aminotransferase (rxn00903_c0), EC 2.6.1.42, 2.6.1.6
   2-Oxoglutarate + L-Valine <=> L-Glutamate + 3-Methyl-2-oxobutanoate  (cytosol)
   Genes: VN24_RS13915 and VN24_RS17820

13. L-Leucine:2-oxoglutarate aminotransferase (rxn00806_c0), EC 2.6.1.42, 2.6.1.6, 2.6.1.67
   2-Oxoglutarate + L-Leucine <=> L-Glutamate + 4MOP  (cytosol)
   Genes: VN24_RS13915 and VN24_RS17820

14. L-leucine:NAD+ oxidoreductase(deaminating) (rxn00804_c0), EC 1.4.1.9
   H2O + NAD + L-Leucine <=> NADH + NH3 + H+ + 4MOP  (cytosol)
   Genes: VN24_RS17500

15. L-Valine:NAD+ oxidoreductase(deaminating) (rxn01045_c0), EC 1.4.1.-, 1.4.1.23, 1.4.1.9
   H2O + NAD + L-Valine <=> NADH + NH3 + H+ + 3-Methyl-2-oxobutanoate  (cytosol)
   Genes: VN24_RS17500

16. (S)-3-Hydroxyisobutyryl-CoA hydro-lyase (rxn02949_c0), EC 4.2.1.17
   H2O + Methacrylyl-CoA <=> (S)-3-Hydroxyisobutyryl-CoA  (cytosol)
   Genes: VN24_RS14330 and VN24_RS17185

17. (2S,3S)-3-Hydroxy-2-methylbutanoyl-CoA hydro-liase (rxn02934_c0), EC 4.2.1.17
   2-methyl-3-hydroxy-butyryl-CoA <=> H2O + Tiglyl-CoA  (cytosol)
   Genes: VN24_RS14330 and VN24_RS17185

18. L-Alanine:3-oxopropanoate aminotransferase (rxn02925_c0), EC 2.6.1.18
   L-Alanine + 3-Oxo-2-methylpropanoate <=> Pyruvate + L-3-Amino-isobutyrate  (cytosol)
   Genes: VN24_RS22245

Genes: VN24_RS25155, VN24_RS25150, VN24_RS24505, VN24_RS25145, VN24_RS13915, VN24_RS17820, VN24_RS17500, VN24_RS14330, VN24_RS17185, VN24_RS22245